D-Alanine metabolism in Carnobacterium maltaromaticum
Subsystem of Carnobacterium_maltaromaticum_S41_bc36__testmultiplegenomes.RAST.fbamodel (TheMEMOLab/SalmonMicrobialGenomeAtlas_SMGA), a genome-scale metabolic model of Carnobacterium maltaromaticum. It holds 3 reactions and 6 genes.
The model file names no subsystems; reactions are grouped by the subsystem or pathway that their identifiers have in BiGG, VMH, KEGG or MetaCyc, so a group may be only a fragment of its pathway.

reaction | equation | compartment | EC | gene rule | PMID
alanine racemase | L-Alanine <=> D-Alanine | cytosol_0 | 5.1.1.1 | Carnobacterium_maltaromaticum_S41_bc36__testmultiplegenomes.RAST.CDS.720 | -
D-Alanine:2-oxoglutarate aminotransferase | 2-Oxoglutarate + D-Alanine <=> Pyruvate + D-Glutamate | cytosol_0 | 2.6.1.21 | Carnobacterium_maltaromaticum_S41_bc36__testmultiplegenomes.RAST.CDS.1299 or Carnobacterium_maltaromaticum_S41_bc36__testmultiplegenomes.RAST.CDS.1298 | -
D-AlanineD-Alanine ligase (ADP-forming) | ATP + 2 D-Alanine => ADP + Phosphate + H+ + Ala-Ala | cytosol_0 | 6.3.2.4 | Carnobacterium_maltaromaticum_S41_bc36__testmultiplegenomes.RAST.CDS.3179 or Carnobacterium_maltaromaticum_S41_bc36__testmultiplegenomes.RAST.CDS.710 or Carnobacterium_maltaromaticum_S41_bc36__testmultiplegenomes.RAST.CDS.3180 | -